Pathway: Metabolic pathways - Magnetospira sp. QH-2 (part 5 of 7)
KEGG pathway magq01100
Organism: Magnetospira sp. QH-2 (Prokaryotes > Bacteria > Alphaproteobacteria > Magnetospira)
Projected from a reference pathway through KEGG orthologs, so not all of it need apply to this organism.

GDP-DDmanHep biosynthesis, sedoheptulose-7P => GDP-DDmanHep (module M01028, partly present):
Step 2: D-glycero-alpha-D-manno-Heptose 7-phosphate <=> D-glycero-alpha-D-manno-Heptose 1,7-bisphosphate. D-glycero-alpha-D-manno-Heptose 7-phosphate + ATP <=> D-glycero-alpha-D-manno-Heptose 1,7-bisphosphate + ADP (R09770, EC 2.7.1.168). Catalysed by D-glycero-alpha-D-manno-heptose-7-phosphate kinase: MGMAQ_1158.
Step 3: D-glycero-alpha-D-manno-Heptose 1,7-bisphosphate <=> D-glycero-alpha-D-manno-Heptose 1-phosphate. D-glycero-alpha-D-manno-Heptose 1,7-bisphosphate + H2O <=> D-glycero-alpha-D-manno-Heptose 1-phosphate + Orthophosphate (R09771, EC 3.1.3.83). Catalysed by D-glycero-D-manno-heptose 1,7-bisphosphate phosphatase: MGMAQ_1742.
Step 4: D-glycero-alpha-D-manno-Heptose 1-phosphate <=> GDP-D-glycero-alpha-D-manno-heptose. Reaction R09772. No gene is listed for this step.

UDP-MurNAc biosynthesis, anhMurNAc => UDP-MurNAc (module M00996, partly present):
Step 1: 1,6-Anhydro-N-acetyl-beta-muramate <=> N-Acetylmuramic acid 6-phosphate. ATP + 1,6-Anhydro-N-acetyl-beta-muramate + H2O <=> ADP + N-Acetylmuramic acid 6-phosphate (R12755, EC 2.7.1.170). Catalysed by anhydro-N-acetylmuramic acid kinase: anmK (MGMAQ_2703).
Step 2: N-Acetylmuramic acid 6-phosphate <=> N-Acetylmuramate. Reaction R11785. No gene is listed for this step.
Step 3: N-Acetylmuramate <=> N-Acetylmuramic acid alpha-1-phosphate. N-Acetylmuramate + ATP <=> N-Acetylmuramic acid alpha-1-phosphate + ADP (R11024, EC 2.7.1.221). Catalysed by N-acetylmuramate 1-kinase: MGMAQ_0624.
Step 4: N-Acetylmuramic acid alpha-1-phosphate <=> UDP-N-acetylmuramate. N-Acetylmuramic acid alpha-1-phosphate + UTP <=> UDP-N-acetylmuramate + Diphosphate (R11025, EC 2.7.7.99). Catalysed by N-acetyl-alpha-D-muramate 1-phosphate uridylyltransferase: MGMAQ_0625.

C10-C20 isoprenoid biosynthesis, bacteria (module M00364, partly present):
Step 1: Dimethylallyl diphosphate + Isopentenyl diphosphate <=> Geranyl diphosphate. Dimethylallyl diphosphate + Isopentenyl diphosphate <=> Diphosphate + Geranyl diphosphate (R01658, EC 2.5.1.1). Catalysed by farnesyl diphosphate synthase: MGMAQ_2261.
Step 2: Geranyl diphosphate + Isopentenyl diphosphate <=> trans,trans-Farnesyl diphosphate. Geranyl diphosphate + Isopentenyl diphosphate <=> Diphosphate + trans,trans-Farnesyl diphosphate (R02003, EC 2.5.1.10). Catalysed by farnesyl diphosphate synthase: MGMAQ_2261.
Step 3: trans,trans-Farnesyl diphosphate + Isopentenyl diphosphate <=> Geranylgeranyl diphosphate. Reaction R02061. No gene is listed for this step.

Methionine degradation (module M00035, partly present):
Step 1: L-Methionine <=> S-Adenosyl-L-methionine. Orthophosphate + Diphosphate + S-Adenosyl-L-methionine <=> ATP + L-Methionine + H2O (R00177, EC 2.5.1.6). Catalysed by S-adenosylmethionine synthetase: metK (MGMAQ_3915).
Step 2: S-Adenosyl-L-methionine <=> S-Adenosyl-L-homocysteine. Reaction R04858. No gene is listed for this step.
Step 3: S-Adenosyl-L-homocysteine <=> L-Homocysteine. S-Adenosyl-L-homocysteine + H2O <=> Adenosine + L-Homocysteine (R00192, EC 3.13.2.1). Catalysed by adenosylhomocysteinase: ahcY (MGMAQ_3232).
Step 4: L-Serine + L-Homocysteine <=> L-Cystathionine. Reaction R01290. No gene is listed for this step.

Tyrosine biosynthesis, chorismate => arogenate => tyrosine (module M00040, partly present):
Step 1: Chorismate <=> Prephenate (R01715, EC 5.4.99.5). Catalysed by chorismate mutase / prephenate dehydratase: MGMAQ_2976.
Step 2: Prephenate <=> L-Arogenate. Reaction R01731. No gene is listed for this step.
Step 3: L-Arogenate <=> L-Tyrosine. L-Arogenate + NAD+ <=> L-Tyrosine + CO2 + NADH + H+ (R00732, EC 1.3.1.43). Catalysed by cyclohexadieny/prephenate dehydrogenase: tyrA (MGMAQ_2974).

Galactose degradation, Leloir pathway, galactose => alpha-D-glucose-1P (module M00632, partly present):
Step 1: D-Galactose <=> alpha-D-Galactose (R10619, EC 5.1.3.3). Catalysed by aldose 1-epimerase: MGMAQ_3281.
Step 2: alpha-D-Galactose <=> alpha-D-Galactose 1-phosphate. Reaction R01092. No gene is listed for this step.
Step 3: alpha-D-Galactose 1-phosphate + UDP-glucose <=> UDP-alpha-D-galactose + D-Glucose 1-phosphate. Reaction R00955. No gene is listed for this step.
Step 4: UDP-alpha-D-galactose <=> UDP-glucose. UDP-glucose <=> UDP-alpha-D-galactose (R00291, EC 5.1.3.2). Catalysed by UDP-glucose 4-epimerase: galE (MGMAQ_1170).

Glycogen degradation, glycogen => glucose-6P (module M00855, partly present):
Step 1: Starch <=> D-Glucose 1-phosphate. Starch + Orthophosphate <=> Amylose + D-Glucose 1-phosphate (R02111, EC 2.4.1.1). Catalysed by glycogen phosphorylase: glgP (MGMAQ_3217); 4-alpha-glucanotransferase: MGMAQ_1984, malQ (MGMAQ_3197); 4-alpha-glucanotransferase: MGMAQ_1091.
Step 2: D-Glucose 1-phosphate <=> D-Glucose 6-phosphate (R08639, EC 5.4.2.2). Catalysed by phosphoglucomutase: pgm (MGMAQ_1539).

UDP-GalNAcA biosynthesis, UDP-GlcNAc => UDP-GalNAcA (module M01036, partly present):
Step 1: UDP-N-acetyl-alpha-D-glucosamine <=> UDP-N-acetyl-2-amino-2-deoxy-D-glucuronate. UDP-N-acetyl-alpha-D-glucosamine + 2 NAD+ + H2O <=> UDP-N-acetyl-2-amino-2-deoxy-D-glucuronate + 2 NADH + 2 H+ (R00421, EC 1.1.1.136). Catalysed by UDP-N-acetyl-D-glucosamine/UDP-N-acetyl-D-galactosamine dehydrogenase: MGMAQ_0918.
Step 2: UDP-N-acetyl-2-amino-2-deoxy-D-glucuronate <=> UDP-N-acetyl-D-galactosaminuronic acid. Reaction R08706. No gene is listed for this step.
Step 3: From the substrate of step 1: UDP-N-acetyl-alpha-D-glucosamine <=> UDP-N-acetyl-D-galactosamine. Reaction R00418. No gene is listed for this step.
Step 4: UDP-N-acetyl-D-galactosamine <=> UDP-N-acetyl-D-galactosaminuronic acid. UDP-N-acetyl-D-galactosamine + 2 NAD+ + H2O <=> UDP-N-acetyl-D-galactosaminuronic acid + 2 NADH + 2 H+ (R06894, EC 1.1.1.-). Catalysed by UDP-N-acetyl-D-glucosamine/UDP-N-acetyl-D-galactosamine dehydrogenase: MGMAQ_0918.

UDP-QuiNAc biosynthesis, UDP-GlcNAc => UDP-QuiNAc (module M01009, partly present):
Step 1: UDP-N-acetyl-alpha-D-glucosamine <=> UDP-2-acetamido-4-dehydro-2,6-dideoxyglucose. Reaction R10266. No gene is listed for this step.
Step 2: UDP-2-acetamido-4-dehydro-2,6-dideoxyglucose <=> UDP-2-acetamido-2,6-dideoxy-alpha-D-glucose. UDP-2-acetamido-4-dehydro-2,6-dideoxyglucose + NADPH + H+ <=> UDP-2-acetamido-2,6-dideoxy-alpha-D-glucose + NADP+ (R12556, EC 1.1.1.426). Catalysed by UDP-N-acetyl-alpha-D-quinovosamine dehydrogenase: MGMAQ_3641. Alternatively: UDP-2-acetamido-4-dehydro-2,6-dideoxyglucose + NADH + H+ <=> UDP-2-acetamido-2,6-dideoxy-alpha-D-glucose + NAD+ (R12760, EC 1.1.1.426). Catalysed by UDP-N-acetyl-alpha-D-quinovosamine dehydrogenase: MGMAQ_3641.

CMP-Leg5Ac7Ac biosynthesis, UDP-BacNAc4NAc => CMP-Leg5Ac7Ac (module M01011, partly present):
Step 1: UDP-N,N'-diacetylbacillosamine <=> 2,4-Diacetamido-2,4,6-trideoxy-D-mannopyranose. Reaction R10187. No gene is listed for this step.
Step 2: 2,4-Diacetamido-2,4,6-trideoxy-D-mannopyranose <=> N,N'-Diacetyllegionaminate. 2,4-Diacetamido-2,4,6-trideoxy-D-mannopyranose + Phosphoenolpyruvate + H2O <=> N,N'-Diacetyllegionaminate + Orthophosphate (R10304, EC 2.5.1.101). Catalysed by N,N'-diacetyllegionaminate synthase: MGMAQ_0728, MGMAQ_1137.
Step 3: N,N'-Diacetyllegionaminate <=> CMP-N,N'-diacetyllegionaminate. CTP + N,N'-Diacetyllegionaminate <=> CMP-N,N'-diacetyllegionaminate + Diphosphate (R10182, EC 2.7.7.82). Catalysed by CMP-N,N'-diacetyllegionaminic acid synthase: MGMAQ_3695, MGMAQ_3718.

GDP-D-Rha biosynthesis, GDP-Man => GDP-D-Rha (module M01018, partly present):
Step 1: GDP-mannose <=> GDP-4-dehydro-6-deoxy-D-mannose. Reaction R00888. No gene is listed for this step.
Step 2: GDP-4-dehydro-6-deoxy-D-mannose <=> GDP-6-deoxy-D-mannose. GDP-6-deoxy-D-mannose + NAD+ <=> GDP-4-dehydro-6-deoxy-D-mannose + NADH + H+ (R03397, EC 1.1.1.281). Catalysed by GDP-4-dehydro-6-deoxy-D-mannose reductase: MGMAQ_1159. Alternatively: GDP-6-deoxy-D-mannose + NADP+ <=> GDP-4-dehydro-6-deoxy-D-mannose + NADPH + H+ (R03399, EC 1.1.1.281). Catalysed by GDP-4-dehydro-6-deoxy-D-mannose reductase: MGMAQ_1159.

Further reactions:
  3-Oxopropanoate <=> 3-Hydroxypropanoate. 3-Hydroxypropanoate + NADP+ <=> 3-Oxopropanoate + NADPH + H+ (R09289, EC 1.1.1.-). Catalysed by 3-hydroxypropanoate dehydrogenase: MGMAQ_3901.
  3-Hydroxypropionyl-CoA <=> Propenoyl-CoA. 3-Hydroxypropionyl-CoA <=> Propenoyl-CoA + H2O (R03045, EC 4.2.1.17). Catalysed by enoyl-CoA hydratase: MGMAQ_3940.
  Propenoyl-CoA <=> Propanoyl-CoA. Propanoyl-CoA + NADP+ <=> Propenoyl-CoA + NADPH + H+ (R00919, EC 1.3.1.-). Catalysed by acrylyl-CoA reductase (NADPH): MGMAQ_1260.
  (3S)-Citramalyl-CoA <=> Acetyl-CoA + Pyruvate (R00237, EC 4.1.3.25). Catalysed by malyl-CoA/(S)-citramalyl-CoA lyase: MGMAQ_0659.
  3-Oxo-OPC8-CoA <=> OPC6-CoA. OPC6-CoA + Acetyl-CoA <=> CoA + 3-Oxo-OPC8-CoA (R07891, EC 2.3.1.16). Catalysed by acetyl-CoA acyltransferase: fadA.
  3-Oxo-OPC6-CoA <=> OPC4-CoA. OPC4-CoA + Acetyl-CoA <=> CoA + 3-Oxo-OPC6-CoA (R07895, EC 2.3.1.16). Catalysed by acetyl-CoA acyltransferase: fadA.
  3-Oxo-OPC4-CoA <=> (+)-7-Isojasmonic acid CoA. (+)-7-Isojasmonic acid CoA + Acetyl-CoA <=> CoA + 3-Oxo-OPC4-CoA (R07899, EC 2.3.1.16). Catalysed by acetyl-CoA acyltransferase: fadA.
  2-Oxoglutarate <=> L-Glutamate. L-Glutamate + NADP+ + H2O <=> 2-Oxoglutarate + Ammonia + NADPH + H+ (R00248, EC 1.4.1.13). Catalysed by glutamate synthase (NADPH) small chain: gltD (MGMAQ_0098).
  5'-Methylthioadenosine <=> 5-Methylthio-D-ribose. 5'-Methylthioadenosine + H2O <=> Adenine + 5-Methylthio-D-ribose (R01401, EC 3.2.2.9). Catalysed by adenosylhomocysteine nucleosidase: MGMAQ_1495.
  5'-Methylthioadenosine <=> S-Methyl-5-thio-D-ribose 1-phosphate. 5'-Methylthioadenosine + Orthophosphate <=> Adenine + S-Methyl-5-thio-D-ribose 1-phosphate (R01402, EC 2.4.2.28). Catalysed by 5'-methylthioadenosine phosphorylase: MGMAQ_0664; purine-nucleoside/S-methyl-5'-thioadenosine phosphorylase / adenosine deaminase: MGMAQ_0294.
  S-Methyl-5-thio-D-ribose 1-phosphate <=> S-Methyl-5-thio-D-ribulose 1-phosphate (R04420, EC 5.3.1.23). Catalysed by methylthioribose-1-phosphate isomerase: mtnA (MGMAQ_0662).
  trans-Anhydromevalonate 5-phosphate <=> Isopentenyl phosphate. trans-Anhydromevalonate 5-phosphate <=> Isopentenyl phosphate + CO2 (R12895, EC 4.1.1.126). Catalysed by flavin prenyltransferase: ubiX.
  5-Oxopentanoate <=> Glutarate. 5-Oxopentanoate + NAD+ + H2O <=> Glutarate + NADH + H+ (R02401, EC 1.2.1.20). Catalysed by succinate-semialdehyde dehydrogenase / glutarate-semialdehyde dehydrogenase: gabD.
  alpha-D-Glucose 6-phosphate <=> beta-D-Glucose 6-phosphate (R02739, EC 5.1.3.15, 5.3.1.9). Catalysed by glucose-6-phosphate 1-epimerase: MGMAQ_2711; glucose-6-phosphate isomerase: pgi.
  D-Ribulose 1,5-bisphosphate <=> 2-Phosphoglycolate + 3-Phospho-D-glycerate. D-Ribulose 1,5-bisphosphate + Oxygen <=> 3-Phospho-D-glycerate + 2-Phosphoglycolate (R03140, EC 4.1.1.39). Catalysed by ribulose-bisphosphate carboxylase large chain: cbbM, cbbL; ribulose-bisphosphate carboxylase small chain: cbbS.
  2-Phosphoglycolate <=> Glycolate. 2-Phosphoglycolate + H2O <=> Glycolate + Orthophosphate (R01334, EC 3.1.3.18). Catalysed by phosphoglycolate phosphatase: gph (MGMAQ_0801), MGMAQ_1902, MGMAQ_2712, MGMAQ_3642.
  Glycolate + Oxygen <=> Glyoxylate + Hydrogen peroxide (R00475, EC 1.1.3.15). Catalysed by glycolate dehydrogenase FAD-linked subunit: glcD (MGMAQ_0550); glycolate dehydrogenase FAD-binding subunit: glcE (MGMAQ_0551); glycolate dehydrogenase iron-sulfur subunit: glcF (MGMAQ_0552).
  Glyoxylate + L-Glutamate <=> 2-Oxoglutarate + Glycine. Glycine + 2-Oxoglutarate <=> Glyoxylate + L-Glutamate (R00372, EC 2.6.1.44). Catalysed by alanine-glyoxylate transaminase / serine-glyoxylate transaminase / serine-pyruvate transaminase: agxt.
  Glyoxylate <=> Glycine. L-Alanine + Glyoxylate <=> Pyruvate + Glycine (R00369, EC 2.6.1.44). Catalysed by alanine-glyoxylate transaminase / serine-glyoxylate transaminase / serine-pyruvate transaminase: agxt.
  Uridine <=> alpha-D-Ribose 1-phosphate. Uridine + Orthophosphate <=> Uracil + alpha-D-Ribose 1-phosphate (R01876, EC 2.4.2.2). Catalysed by purine/pyrimidine-nucleoside phosphorylase: MGMAQ_1064.
  D-Ribulose 1-phosphate <=> Glycerone phosphate. D-Ribulose 1-phosphate <=> Glycerone phosphate + Glycolaldehyde (R12696, EC 4.1.2.17). Catalysed by L-fuculose-phosphate aldolase: fucA (MGMAQ_3464).
  1,4-Dihydroxy-2-naphthoate + all-trans-Polyprenyl diphosphate <=> Demethylmenaquinol. all-trans-Polyprenyl diphosphate + 1,4-Dihydroxy-2-naphthoate <=> Demethylmenaquinol + Diphosphate + CO2 (R10757, EC 2.5.1.74). Catalysed by 1,4-dihydroxy-2-naphthoate polyprenyltransferase: menA (MGMAQ_1209).
  Demethylmenaquinol <=> Menaquinol. Demethylmenaquinol + S-Adenosyl-L-methionine <=> Menaquinol + S-Adenosyl-L-homocysteine (R09736, EC 2.1.1.163). Catalysed by demethylmenaquinone methyltransferase / 2-methoxy-6-polyprenyl-1,4-benzoquinol methylase: ubiE.
  Xylitol <=> D-Xylulose. Xylitol + NAD+ <=> D-Xylulose + NADH + H+ (R01896, EC 1.1.1.14). Catalysed by L-iditol 2-dehydrogenase: MGMAQ_3287.
  D-Xylulose <=> D-Xylulose 5-phosphate. ATP + D-Xylulose <=> ADP + D-Xylulose 5-phosphate (R01639, EC 2.7.1.17). Catalysed by xylulokinase: xylB (MGMAQ_3273).
  trans-Cinnamate <=> cis-3-(3-Carboxyethenyl)-3,5-cyclohexadiene-1,2-diol. trans-Cinnamate + Oxygen + NADH + H+ <=> cis-3-(3-Carboxyethenyl)-3,5-cyclohexadiene-1,2-diol + NAD+ (R06783, EC 1.14.12.19). Catalysed by 3-phenylpropionate/trans-cinnamate dioxygenase ferredoxin reductase component: MGMAQ_2659.
  Phenylacetic acid <=> Phenylacetyl-CoA. ATP + Phenylacetic acid + CoA <=> AMP + Diphosphate + Phenylacetyl-CoA (R02539, EC 6.2.1.30). Catalysed by phenylacetate-CoA ligase: paaK (MGMAQ_0561), paaK (MGMAQ_1775).
  5-Carboxy-2-pentenoyl-CoA <=> (3S)-3-Hydroxyadipyl-CoA. 5-Carboxy-2-pentenoyl-CoA + H2O <=> (3S)-3-Hydroxyadipyl-CoA (R06942, EC 4.2.1.17). Catalysed by enoyl-CoA hydratase: MGMAQ_3940.
  (3S)-3-Hydroxyadipyl-CoA <=> 3-Oxoadipyl-CoA. (3S)-3-Hydroxyadipyl-CoA + NAD+ <=> 3-Oxoadipyl-CoA + NADH + H+ (R06941, EC 1.1.1.157). Catalysed by 3-hydroxybutyryl-CoA dehydrogenase: hbd (MGMAQ_2973), hbd (MGMAQ_3094).
  3-Oxoadipyl-CoA <=> Succinyl-CoA. Succinyl-CoA + Acetyl-CoA <=> CoA + 3-Oxoadipyl-CoA (R00829, EC 2.3.1.16). Catalysed by acetyl-CoA acyltransferase: fadA.
  3,4-Dihydroxy-L-phenylalanine <=> 4,5-seco-Dopa. 3,4-Dihydroxy-L-phenylalanine + Oxygen <=> 4,5-seco-Dopa (R08836, EC 1.13.11.-). Catalysed by 4,5-DOPA dioxygenase extradiol: MGMAQ_1078.
  Coproporphyrin III <=> Fe-coproporphyrin III. Fe-coproporphyrin III + 2 H+ <=> Coproporphyrin III + Fe2+ (R11329, EC 4.99.1.9). Catalysed by protoporphyrin/coproporphyrin ferrochelatase: hemH.
  L-Formylkynurenine <=> L-Kynurenine. L-Formylkynurenine + H2O <=> Formate + L-Kynurenine (R01959, EC 3.5.1.9). Catalysed by arylformamidase: MGMAQ_0193; arylformamidase: MGMAQ_0946.
  (Z)-But-2-ene-1,2,3-tricarboxylate <=> (2S,3R)-3-Hydroxybutane-1,2,3-tricarboxylate. (2S,3R)-3-Hydroxybutane-1,2,3-tricarboxylate <=> (Z)-But-2-ene-1,2,3-tricarboxylate + H2O (R04425, EC 4.2.1.99). Catalysed by aconitate hydratase 2 / 2-methylisocitrate dehydratase: acnB.
  L-Leucine <=> 4-Methyl-2-oxopentanoate. L-Leucine + 2-Oxoglutarate <=> 4-Methyl-2-oxopentanoate + L-Glutamate (R01090, EC 2.6.1.42). Catalysed by branched-chain amino acid aminotransferase: ilvE.
  GDP-mannose <=> GDP-L-galactose (R00889, EC 5.1.3.18). Catalysed by GDP-D-mannose 3', 5'-epimerase: MGMAQ_2298.
  Oxaloacetate <=> L-Aspartate. L-Aspartate + 2-Oxoglutarate <=> Oxaloacetate + L-Glutamate (R00355, EC 2.6.1.1). Catalysed by aspartate aminotransferase: aatA (MGMAQ_3208).
  Glycine <=> 5-Aminolevulinate. Succinyl-CoA + Glycine <=> 5-Aminolevulinate + CoA + CO2 (R00830, EC 2.3.1.37). Catalysed by 5-aminolevulinate synthase: hemA (MGMAQ_1307).
  Anthraniloyl-CoA <=> 2-Methylquinolin-4-ol. Anthraniloyl-CoA + 2 Malonyl-CoA <=> 2-Methylquinolin-4-ol + 3 CO2 + 3 CoA (R12049, EC 2.3.1.-). Catalysed by acyl carrier protein: MGMAQ_1031, acpP (MGMAQ_2565), MGMAQ_3707.
  Indoleglycerol phosphate <=> Indole. Indoleglycerol phosphate <=> Indole + D-Glyceraldehyde 3-phosphate (R02340, EC 4.2.1.20). Catalysed by tryptophan synthase alpha chain: trpA; tryptophan synthase beta chain: trpB; tryptophan synthase beta chain: trpB.
  Hydroxylamine <=> Nitrite. Hydroxylamine + H2O + 4 Ferricytochrome c <=> Nitrite + 4 Ferrocytochrome c + 5 H+ (R10164, EC 1.7.2.6). Catalysed by hydroxylamine dehydrogenase: MGMAQ_1797.
  Acetate <=> Acetyl-CoA. ATP + Acetate + CoA <=> AMP + Diphosphate + Acetyl-CoA (R00235, EC 6.2.1.1). Catalysed by acetyl-CoA synthetase: acsA (MGMAQ_3561).
  2-Aminomuconate semialdehyde <=> 2-Aminomuconate. 2-Aminomuconate semialdehyde + NAD+ + H2O <=> 2-Aminomuconate + H+ + NADH (R03889, EC 1.2.1.32). Catalysed by aminomuconate-semialdehyde/2-hydroxymuconate-6-semialdehyde dehydrogenase: MGMAQ_0648.
  CO2 <=> Formate. Formate + NADP+ <=> CO2 + NADPH + H+ (R00134, EC 1.17.1.10). Catalysed by formate dehydrogenase (NADP+) beta subunit: MGMAQ_1747.
  5,10-Methylenetetrahydrofolate <=> 5-Methyltetrahydrofolate. 5-Methyltetrahydrofolate + NAD+ <=> 5,10-Methylenetetrahydrofolate + NADH + H+ (R07168, EC 1.5.1.54). Catalysed by methylenetetrahydrofolate reductase (NADH): metF (MGMAQ_0558).
  Thiamin monophosphate <=> Thiamine. Thiamin monophosphate + H2O <=> Thiamine + Orthophosphate (R02135, EC 3.1.3.100). Catalysed by ribosome biogenesis GTPase / thiamine phosphate phosphatase: MGMAQ_1893.
  Starch <=> Maltodextrin. Starch + n H2O <=> (n+1) Maltodextrin (R11261, EC 3.2.1.68). Catalysed by isoamylase: glgX (MGMAQ_3196).
  L-Threonine <=> 2-Oxobutanoate. L-Threonine <=> 2-Oxobutanoate + Ammonia (R00996, EC 4.3.1.19). Catalysed by threonine dehydratase: MGMAQ_1411, MGMAQ_1560, MGMAQ_1958.
  S-Adenosyl-L-homocysteine <=> S-Ribosyl-L-homocysteine. S-Adenosyl-L-homocysteine + H2O <=> S-Ribosyl-L-homocysteine + Adenine (R00194, EC 3.2.2.9). Catalysed by adenosylhomocysteine nucleosidase: MGMAQ_1495.
  Ammonia <=> L-Glutamine. ATP + L-Glutamate + Ammonia <=> ADP + Orthophosphate + L-Glutamine (R00253, EC 6.3.1.2). Catalysed by glutamine synthetase: glnA (MGMAQ_1827).
  (2R)-3-Sulfolactate <=> 3-Sulfopyruvate. (2R)-3-Sulfolactate + NAD+ <=> 3-Sulfopyruvate + NADH + H+ (R07136, EC 1.1.1.37). Catalysed by malate dehydrogenase: mdh.
  L-Tyrosine <=> 3-(4-Hydroxyphenyl)pyruvate. L-Tyrosine + 2-Oxoglutarate <=> 3-(4-Hydroxyphenyl)pyruvate + L-Glutamate (R00734, EC 2.6.1.1, 2.6.1.9). Catalysed by aspartate aminotransferase: aatA; histidinol-phosphate aminotransferase: hisC, MGMAQ_3688.
  2-Hydroxy-5-carboxymethylmuconate semialdehyde <=> 5-Carboxymethyl-2-hydroxymuconate. 2-Hydroxy-5-carboxymethylmuconate semialdehyde + NAD+ + H2O <=> 5-Carboxymethyl-2-hydroxymuconate + NADH + H+ (R04418, EC 1.1.1.312). Catalysed by 2-hydroxy-4-carboxymuconate semialdehyde hemiacetal dehydrogenase: ligC (MGMAQ_2671).
  Acetoacetate <=> (R)-3-Hydroxybutanoate. (R)-3-Hydroxybutanoate + NAD+ <=> Acetoacetate + NADH + H+ (R01361, EC 1.1.1.30). Catalysed by 3-hydroxybutyrate dehydrogenase: MGMAQ_1421.
  4'-Dephosphorylated 1-PEtN-KDO-lipid A <=> H. pylori KDO-lipid A. 4'-Dephosphorylated 1-PEtN-KDO-lipid A + H2O <=> H. pylori KDO-lipid A + (R)-3-(Tetradecanoyloxy)hexadecanoic acid (R12204, EC 3.1.1.-). Catalysed by lipid A 3-O-deacylase: MGMAQ_2461.
  L-Serine <=> Pyruvate. L-Serine <=> Pyruvate + Ammonia (R00220, EC 4.3.1.17, 4.3.1.19). Catalysed by L-serine dehydratase: sdaA (MGMAQ_2653); threonine dehydratase: MGMAQ_1411, MGMAQ_1560, MGMAQ_1958.
  UDP-N-acetyl-2-amino-2-deoxy-D-glucuronate <=> UDP-2-acetamido-2-deoxy-alpha-D-ribo-hex-3-uluronate. UDP-N-acetyl-2-amino-2-deoxy-D-glucuronate + NAD+ <=> UDP-2-acetamido-2-deoxy-alpha-D-ribo-hex-3-uluronate + NADH + H+ (R10140, EC 1.1.1.335). Catalysed by UDP-N-acetyl-2-amino-2-deoxyglucuronate dehydrogenase: MGMAQ_3670.
  GDP-4-dehydro-6-deoxy-D-mannose <=> GDP-4-amino-4,6-dideoxy-alpha-D-mannose. GDP-4-amino-4,6-dideoxy-alpha-D-mannose + 2-Oxoglutarate <=> GDP-4-dehydro-6-deoxy-D-mannose + L-Glutamate (R10460, EC 2.6.1.102). Catalysed by perosamine synthetase: arnB (MGMAQ_1151), MGMAQ_3542.
  1D-myo-Inositol 3-phosphate <=> myo-Inositol. 1D-myo-Inositol 3-phosphate + H2O <=> myo-Inositol + Orthophosphate (R01187, EC 3.1.3.25). Catalysed by myo-inositol-1(or 4)-monophosphatase: MGMAQ_1373.
  1-Acyl-sn-glycerol 3-phosphate <=> Phosphatidate. Phosphatidate + CoA <=> 1-Acyl-sn-glycerol 3-phosphate + Acyl-CoA (R02241, EC 2.3.1.51). Catalysed by 1-acyl-sn-glycerol-3-phosphate acyltransferase: MGMAQ_2900.
  dTDP-4-dehydro-beta-L-rhamnose <=> dTDP-L-rhamnose. dTDP-L-rhamnose + NADP+ <=> dTDP-4-dehydro-beta-L-rhamnose + NADPH + H+ (R02777, EC 1.1.1.133). Catalysed by dTDP-4-dehydrorhamnose reductase: rfbD (MGMAQ_3827).
  (S)-1-Pyrroline-5-carboxylate <=> L-Proline. L-Proline + NAD+ <=> (S)-1-Pyrroline-5-carboxylate + NADH + H+ (R01248, EC 1.5.1.2). Catalysed by pyrroline-5-carboxylate reductase: proC.
  Prephenate <=> Phenylpyruvate. Prephenate <=> Phenylpyruvate + H2O + CO2 (R01373, EC 4.2.1.51). Catalysed by prephenate dehydratase: pheA (MGMAQ_0107); chorismate mutase / prephenate dehydratase: MGMAQ_2976.
  Phenylpyruvate <=> L-Phenylalanine. L-Phenylalanine + 2-Oxoglutarate <=> Phenylpyruvate + L-Glutamate (R00694, EC 2.6.1.1, 2.6.1.9). Catalysed by aspartate aminotransferase: aatA; histidinol-phosphate aminotransferase: hisC, MGMAQ_3688.
  Prephenate <=> 3-(4-Hydroxyphenyl)pyruvate. Prephenate + NAD+ <=> 3-(4-Hydroxyphenyl)pyruvate + CO2 + NADH + H+ (R01728, EC 1.3.1.12). Catalysed by cyclohexadieny/prephenate dehydrogenase: tyrA.
  alpha-D-Glucose 6-phosphate <=> D-Glucose 1-phosphate. D-Glucose 1-phosphate <=> alpha-D-Glucose 6-phosphate (R00959, EC 5.4.2.2). Catalysed by phosphoglucomutase: pgm.
  12,18-Didecarboxysiroheme <=> Fe-coproporphyrin III (R12001). Catalysed by Fe-coproporphyrin III synthase: MGMAQ_2359.
  L-Arogenate <=> L-Phenylalanine. L-Arogenate <=> L-Phenylalanine + H2O + CO2 (R00691, EC 4.2.1.51). Catalysed by prephenate dehydratase: pheA; chorismate mutase / prephenate dehydratase: MGMAQ_2976.
  L-Ornithine <=> Putrescine. L-Ornithine <=> Putrescine + CO2 (R00670, EC 4.1.1.17). Catalysed by ornithine decarboxylase: MGMAQ_2538.
  D-Arginine <=> 5-Guanidino-2-oxopentanoate. D-Arginine + Acceptor + H2O <=> 5-Guanidino-2-oxopentanoate + Ammonia + Reduced acceptor (R11018, EC 1.4.99.6). Catalysed by D-arginine dehydrogenase: MGMAQ_2448.
  GDP-4-dehydro-6-deoxy-D-mannose <=> GDP-L-fucose. GDP-L-fucose + NADP+ <=> GDP-4-dehydro-6-deoxy-D-mannose + NADPH + H+ (R05692, EC 1.1.1.271). Catalysed by GDP-L-fucose synthase: fcl (MGMAQ_1127), fcl (MGMAQ_1164).
  UDP-glucuronate <=> UDP-D-galacturonate (R01385, EC 5.1.3.6). Catalysed by UDP-glucuronate 4-epimerase: MGMAQ_0919.
  UDP-N-acetyl-alpha-D-glucosamine <=> UDP-N-acetyl-D-mannosamine (R00420, EC 5.1.3.14). Catalysed by UDP-N-acetylglucosamine 2-epimerase (non-hydrolysing): MGMAQ_0727, rffE (MGMAQ_1166).
  Hexadecanoic acid <=> Palmitoyl-CoA. ATP + Hexadecanoic acid + CoA <=> AMP + Palmitoyl-CoA + Diphosphate (R01280, EC 6.2.1.3). Catalysed by long-chain-fatty-acid---CoA ligase: fadD (MGMAQ_1324), MGMAQ_2208.
  Ubiquinone + NADH + H+ => Ubiquinol + NAD+. Ubiquinone + NADH + H+ + 4 H+ <=> Ubiquinol + NAD+ + 4 H+ (R11945, EC 7.1.1.2). Catalysed by NADH-quinone oxidoreductase subunit A: nuoA (MGMAQ_1981); NADH-quinone oxidoreductase subunit B: nuoB (MGMAQ_1980), MGMAQ_3480; NADH-quinone oxidoreductase subunit C: nuoC (MGMAQ_1979), nuoC (MGMAQ_3479); NADH-quinone oxidoreductase subunit D: nuoD (MGMAQ_1978), nuoD (MGMAQ_3478); NADH-quinone oxidoreductase subunit F: nuoF (MGMAQ_1976); NADH-quinone oxidoreductase subunit G: nuoG (MGMAQ_1975); NADH-quinone oxidoreductase subunit H: nuoH (MGMAQ_1974), MGMAQ_3481; NADH-quinone oxidoreductase subunit I: nuoI (MGMAQ_1973); NADH-quinone oxidoreductase subunit J: nuoJ (MGMAQ_1972); NADH-quinone oxidoreductase subunit K: nuoK (MGMAQ_1971); NADH-quinone oxidoreductase subunit L: nuoL (MGMAQ_1970); NADH-quinone oxidoreductase subunit M: nuoM (MGMAQ_1969); NADH-quinone oxidoreductase subunit N: nuoN (MGMAQ_1968); NADH dehydrogenase (ubiquinone) flavoprotein 2: nuoE (MGMAQ_1977).
  D-Ribose 5-phosphate <=> 5-Phospho-alpha-D-ribose 1-diphosphate. ATP + D-Ribose 5-phosphate <=> AMP + 5-Phospho-alpha-D-ribose 1-diphosphate (R01049, EC 2.7.6.1). Catalysed by ribose-phosphate pyrophosphokinase: prs (MGMAQ_0292).
  Thiosulfate <=> Sulfate. Thiosulfate + 5 H2O + 8 Ferricytochrome c <=> 2 Sulfate + 8 Ferrocytochrome c + 10 H+ (R10151). Catalysed by L-cysteine S-thiosulfotransferase: soxA (MGMAQ_1861); L-cysteine S-thiosulfotransferase: soxX (MGMAQ_1864); S-sulfosulfanyl-L-cysteine sulfohydrolase: soxB (MGMAQ_1860); sulfur-oxidizing protein SoxY: MGMAQ_1863, MGMAQ_2126; sulfur-oxidizing protein SoxZ: soxZ (MGMAQ_1862), MGMAQ_2127.
  Hydrogen sulfide <=> Sulfur. Hydrogen sulfide + 2 Ferricytochrome c <=> Sulfur + 2 Ferrocytochrome c + 2 H+ (R09499, EC 1.8.2.3). Catalysed by sulfide dehydrogenase [flavocytochrome c] flavoprotein chain: fccB (MGMAQ_1800), fccB (MGMAQ_1840), soxF (MGMAQ_1853); cytochrome subunit of sulfide dehydrogenase: fccA (MGMAQ_1799), MGMAQ_1841, soxE (MGMAQ_1852).
  2-Oxoadipate <=> Glutaryl-CoA. 2-Oxoadipate + CoA + NAD+ <=> Glutaryl-CoA + CO2 + NADH + H+ (R01933, EC 1.2.1.-). Catalysed by dihydrolipoyl dehydrogenase: lpd; 2-oxoglutarate dehydrogenase E2 component (dihydrolipoamide succinyltransferase): sucB.
  Malonyl-[acyl-carrier protein] + Hexadecanoyl-[acp] <=> 3-Oxostearoyl-[acp]. Hexadecanoyl-[acp] + Malonyl-[acyl-carrier protein] <=> 3-Oxostearoyl-[acp] + Acyl-carrier protein + CO2 (R07762, EC 2.3.1.179). Catalysed by 3-oxoacyl-[acyl-carrier-protein] synthase II: fabF.
  3-Oxostearoyl-[acp] <=> (3R)-3-Hydroxyoctadecanoyl-[acyl-carrier protein]. 3-Oxostearoyl-[acp] + NADPH + H+ <=> (3R)-3-Hydroxyoctadecanoyl-[acyl-carrier protein] + NADP+ (R07763, EC 1.1.1.100). Catalysed by 3-oxoacyl-[acyl-carrier protein] reductase: fabG, MGMAQ_3683, MGMAQ_3710.
  (3R)-3-Hydroxyoctadecanoyl-[acyl-carrier protein] <=> (2E)-Octadecenoyl-[acp]. (3R)-3-Hydroxyoctadecanoyl-[acyl-carrier protein] <=> (2E)-Octadecenoyl-[acp] + H2O (R07764, EC 2.3.1.-, 4.2.1.-). Catalysed by 3-hydroxyacyl-[acyl-carrier-protein] dehydratase: fabZ.
  (2E)-Octadecenoyl-[acp] <=> Octadecanoyl-[acyl-carrier protein]. (2E)-Octadecenoyl-[acp] + NADH + H+ <=> Octadecanoyl-[acyl-carrier protein] + NAD+ (R07765, EC 1.3.1.9). Catalysed by enoyl-[acyl-carrier protein] reductase I: fabI; enoyl-[acyl-carrier protein] reductase II: MGMAQ_1263.
  Retinol <=> Retinal. Retinol + NAD+ <=> Retinal + NADH + H+ (R02124, EC 1.1.1.1). Catalysed by S-(hydroxymethyl)glutathione dehydrogenase / alcohol dehydrogenase: frmA (MGMAQ_0501).
  CoA <=> Acyl-carrier protein. CoA + Apo-[acyl-carrier protein] <=> Adenosine 3',5'-bisphosphate + Acyl-carrier protein (R01625, EC 2.7.8.7, 2.7.8.-). Catalysed by holo-[acyl-carrier protein] synthase: acpS (MGMAQ_1664); 4'-phosphopantetheinyl transferase: MGMAQ_1000.
  Pantetheine 4'-phosphate <=> Dephospho-CoA. Dephospho-CoA + H2O <=> Pantetheine 4'-phosphate + AMP (R03036, EC 3.6.1.9). Catalysed by nucleoside triphosphate diphosphatase: MGMAQ_1895.
  Acetoacetyl-CoA <=> Acetoacetate. ATP + Acetoacetate + CoA <=> AMP + Diphosphate + Acetoacetyl-CoA (R01357, EC 6.2.1.16). Catalysed by acetoacetyl-CoA synthetase: acsA (MGMAQ_0559).
  Acetoacetyl-CoA <=> (S)-3-Hydroxybutanoyl-CoA. (S)-3-Hydroxybutanoyl-CoA + NADP+ <=> Acetoacetyl-CoA + NADPH + H+ (R01976, EC 1.1.1.157). Catalysed by 3-hydroxybutyryl-CoA dehydrogenase: hbd.
  (R)-3-Hydroxybutanoyl-CoA <=> Poly-beta-hydroxybutyrate. n (R)-3-Hydroxybutanoyl-CoA <=> Poly-beta-hydroxybutyrate + n CoA (R04254, EC 2.3.1.304). Catalysed by poly[(R)-3-hydroxyalkanoate] polymerase subunit PhaC: phbC (MGMAQ_1758), MGMAQ_2991.
  Propanoyl-CoA <=> 2-Methylacetoacetyl-CoA. Propanoyl-CoA + Acetyl-CoA <=> CoA + 2-Methylacetoacetyl-CoA (R00927, EC 2.3.1.16). Catalysed by acetyl-CoA acyltransferase: fadA.
  2,5-Dichloro-4-oxohex-2-enedioate <=> 2,5-Dichloro-carboxymethylenebut-2-en-4-olide. 2,5-Dichloro-carboxymethylenebut-2-en-4-olide + H2O <=> 2,5-Dichloro-4-oxohex-2-enedioate (R06835, EC 3.1.1.45). Catalysed by carboxymethylenebutenolidase: clcD (MGMAQ_0280), MGMAQ_1807, MGMAQ_1869.
  L-Glutamate <=> L-Glutamine. L-Glutamine + H2O <=> L-Glutamate + Ammonia (R00256, EC 3.5.1.2, 6.3.5.5). Catalysed by carbamoyl-phosphate synthase large subunit: carB; carbamoyl-phosphate synthase small subunit: carA; phosphoribosylformylglycinamidine synthase subunit PurQ / glutaminase: purQ.
  2-Oxoglutarate <=> L-Glutamate. 2 L-Glutamate + NADP+ <=> L-Glutamine + 2-Oxoglutarate + NADPH + H+ (R00114, EC 1.4.1.13). Catalysed by glutamate synthase (NADPH) small chain: gltD.
  2-Oxoglutarate <=> L-Glutamate. L-Glutamate + NAD+ + H2O <=> 2-Oxoglutarate + Ammonia + NADH + H+ (R00243, EC 1.4.1.2). Catalysed by glutamate dehydrogenase: gdh (MGMAQ_0103).
  (4R)-4-Hydroxy-2-oxoglutarate <=> L-erythro-4-Hydroxyglutamate. L-erythro-4-Hydroxyglutamate + 2-Oxoglutarate <=> (4R)-4-Hydroxy-2-oxoglutarate + L-Glutamate (R05052, EC 2.6.1.1). Catalysed by aspartate aminotransferase: aatA.
  (4R)-4-Hydroxy-2-oxoglutarate <=> L-erythro-4-Hydroxyglutamate. D-Aspartate + (4R)-4-Hydroxy-2-oxoglutarate <=> Oxaloacetate + L-erythro-4-Hydroxyglutamate (R05053, EC 2.6.1.21). Catalysed by D-alanine transaminase: dat (MGMAQ_1903).
  Glyoxylate <=> Glycolate. Glycolate + Acceptor <=> Glyoxylate + Reduced acceptor (R00476, EC 1.1.99.14). Catalysed by glycolate dehydrogenase FAD-linked subunit: glcD; glycolate dehydrogenase FAD-binding subunit: glcE; glycolate dehydrogenase iron-sulfur subunit: glcF.
  L-Serine + Glyoxylate <=> Glycine + Hydroxypyruvate. L-Serine + Pyruvate <=> Hydroxypyruvate + L-Alanine (R00585, EC 2.6.1.51). Catalysed by alanine-glyoxylate transaminase / serine-glyoxylate transaminase / serine-pyruvate transaminase: agxt.
  Hydroxypyruvate <=> 2-Hydroxy-3-oxopropanoate (R01394, EC 5.3.1.22). Catalysed by hydroxypyruvate isomerase: MGMAQ_2425.
  Acetate <=> Acetyl adenylate. ATP + Acetate <=> Diphosphate + Acetyl adenylate (R00316, EC 6.2.1.1). Catalysed by acetyl-CoA synthetase: acsA.
  Acetyl adenylate <=> Acetyl-CoA. Acetyl adenylate + CoA <=> AMP + Acetyl-CoA (R00236, EC 6.2.1.1). Catalysed by acetyl-CoA synthetase: acsA.
  alpha-D-Ribose 1,2-cyclic phosphate 5-phosphate <=> D-Ribose 1,5-bisphosphate. alpha-D-Ribose 1,2-cyclic phosphate 5-phosphate + H2O <=> D-Ribose 1,5-bisphosphate (R10205, EC 3.1.4.55). Catalysed by phosphoribosyl 1,2-cyclic phosphate phosphodiesterase: MGMAQ_1892.
  D-Ribose 1,5-bisphosphate <=> 5-Phospho-alpha-D-ribose 1-diphosphate. D-Ribose 1,5-bisphosphate + ATP <=> 5-Phospho-alpha-D-ribose 1-diphosphate + ADP (R06836, EC 2.7.4.23). Catalysed by ribose 1,5-bisphosphokinase: MGMAQ_0986.
  Acetyl phosphate <=> Acetate. Acetyl phosphate + H2O <=> Acetate + Orthophosphate (R00317, EC 3.6.1.7). Catalysed by acylphosphatase: acyP (MGMAQ_2717).
